# beta-Alanine metabolism - Acetobacter pasteurianus IFO 3283-22
KEGG pathway apq00410
Organism: Acetobacter pasteurianus IFO 3283-22 (Prokaryotes > Bacteria > Alphaproteobacteria > Acetobacter)
Genes are placed on KEGG's reference pathway by orthology. The organism may not use every step.
Class: Metabolism > Metabolism of other amino acids

Pyrimidine degradation, uracil => beta-alanine, thymine => 3-aminoisobutanoate (module M00046, complete in this genome):
1. Uracil <=> 5,6-Dihydrouracil. 5,6-Dihydrouracil + NAD+ <=> Uracil + NADH + H+ (R00977, EC 1.3.1.1). Catalysed by dihydropyrimidine dehydrogenase (NAD+) subunit PreT: APA22_21620; dihydropyrimidine dehydrogenase (NAD+) subunit PreA: APA22_21610.
2. 5,6-Dihydrouracil <=> 3-Ureidopropionate. 5,6-Dihydrouracil + H2O <=> 3-Ureidopropionate (R02269, EC 3.5.2.2). Catalysed by dihydropyrimidinase: APA22_21680.
3. 3-Ureidopropionate <=> beta-Alanine. 3-Ureidopropionate + H2O <=> beta-Alanine + CO2 + Ammonia (R00905, EC 3.5.1.6). Catalysed by beta-ureidopropionase / N-carbamoyl-L-amino-acid hydrolase: APA22_21600.
4. New starting compound: Thymine => (R)-5,6-Dihydrothymine. (R)-5,6-Dihydrothymine + NAD+ <=> Thymine + NADH + H+ (R11026, EC 1.3.1.1). Catalysed by dihydropyrimidine dehydrogenase (NAD+) subunit PreT: APA22_21620; dihydropyrimidine dehydrogenase (NAD+) subunit PreA: APA22_21610.
5. (R)-5,6-Dihydrothymine => (R)-3-Ureidoisobutyrate. (R)-5,6-Dihydrothymine + H2O <=> (R)-3-Ureidoisobutyrate (R03055, EC 3.5.2.2). Catalysed by dihydropyrimidinase: APA22_21680.
6. (R)-3-Ureidoisobutyrate => (R)-3-Amino-2-methylpropanoate. (R)-3-Ureidoisobutyrate + H2O <=> (R)-3-Amino-2-methylpropanoate + CO2 + Ammonia (R04666, EC 3.5.1.6). Catalysed by beta-ureidopropionase / N-carbamoyl-L-amino-acid hydrolase: APA22_21600.

Further reactions:
3-Oxopropanoate => Acetyl-CoA. 3-Oxopropanoate + CoA + NAD+ <=> Acetyl-CoA + CO2 + NADH + H+ (R00705, EC 1.2.1.18, 1.2.1.27). Catalysed by malonate-semialdehyde dehydrogenase (acetylating) / methylmalonate-semialdehyde dehydrogenase: APA22_13920.
3-Oxopropanoate => Acetyl-CoA. 3-Oxopropanoate + CoA + NADP+ <=> Acetyl-CoA + CO2 + NADPH + H+ (R00706, EC 1.2.1.18). Catalysed by malonate-semialdehyde dehydrogenase (acetylating) / methylmalonate-semialdehyde dehydrogenase: APA22_13920.
3-Oxopropanoate <=> beta-Alanine. L-Alanine + 3-Oxopropanoate <=> Pyruvate + beta-Alanine (R00907, EC 2.6.1.18). Catalysed by beta-alanine--pyruvate transaminase: APA22_21580.
beta-Alanine <=> 3-Oxopropanoate. beta-Alanine + 2-Oxoglutarate <=> 3-Oxopropanoate + L-Glutamate (R00908, EC 2.6.1.19). Catalysed by 4-aminobutyrate aminotransferase / (S)-3-amino-2-methylpropionate transaminase / 5-aminovalerate transaminase: APA22_25330.
beta-Alanine => Pantothenate. ATP + (R)-Pantoate + beta-Alanine <=> AMP + Diphosphate + Pantothenate (R02473, EC 6.3.2.1). Catalysed by pantoate--beta-alanine ligase: APA22_19480.
3-Aminopropanal => beta-Alanine. 3-Aminopropanal + NAD+ + H2O <=> beta-Alanine + NADH + H+ (R00904, EC 1.2.1.3). Catalysed by aldehyde dehydrogenase (NAD+): APA22_20430.
4-Aminobutyraldehyde => 4-Aminobutanoate. 4-Aminobutyraldehyde + NAD+ + H2O <=> 4-Aminobutanoate + NADH + H+ (R02549, EC 1.2.1.19, 1.2.1.3). Catalysed by aldehyde dehydrogenase (NAD+): APA22_20430; aminobutyraldehyde dehydrogenase: APA22_22210.

Modules complete in this genome:
Pyrimidine degradation, uracil => beta-alanine, thymine => 3-aminoisobutanoate (M00046)
